# Cardiolipin Biosynthesis CL(10:0/i-24:0/i-24:0/i-24:0) (SMP0182417)

Organism: Homo sapiens
Category: Metabolite Pathway / Metabolic

## Summary
Cardiolipin (CL) is an important component of the inner mitochondrial membrane where it constitutes about 20% of the total lipid composition. It is essential for the optimal function of numerous enzymes that are involved in mitochondrial energy metabolism (Wikipedia). Cardiolipin biosynthesis occurs mainly in the mitochondria, but there also exists an alternative synthesis route for CDP-diacylglycerol that takes place in the endoplasmic reticulum. This second route may supplement this pathway. All membrane-localized enzymes are coloured dark green in the image. First, dihydroxyacetone phosphate (or glycerone phosphate) from glycolysis is used by the cytosolic enzyme glycerol-3-phosphate dehydrogenase [NAD(+)] to synthesize sn-glycerol 3-phosphate. Second, the mitochondrial outer membrane enzyme glycerol-3-phosphate acyltransferase esterifies an acyl-group to the sn-1 position of sn-glycerol 3-phosphate to form 1-acyl-sn-glycerol 3-phosphate (lysophosphatidic acid or LPA). Third, the enzyme 1-acyl-sn-glycerol-3-phosphate acyltransferase converts LPA into phosphatidic acid (PA or 1,2-diacyl-sn-glycerol 3-phosphate) by esterifying an acyl-group to the sn-2 position of the glycerol backbone. PA is then transferred to the inner mitochondrial membrane to continue cardiolipin synthesis. Fourth, magnesium-dependent phosphatidate cytidylyltransferase catalyzes the conversion of PA into CDP-diacylglycerol. Fifth, CDP-diacylglycerol--glycerol-3-phosphate 3-phosphatidyltransferase synthesizes phosphatidylglycerophosphate (PGP). Sixth, phosphatidylglycerophosphatase and protein-tyrosine phosphatase dephosphorylates PGP to form phosphatidylglycerol (PG). Last, cardiolipin synthase catalyzes the synthesis of cardiolipin by transferring a phosphatidyl group from a second CDP-diacylglycerol to PG. It requires a divalent metal cation cofactor.

## Proteins
Glycerol-3-phosphate dehydrogenase [NAD(+)], cytoplasmic (GPD1, P21695); 1-Acyl-sn-glycerol-3-phosphate acyltransferase epsilon (AGPAT5, Q9NUQ2); Phosphatidate cytidylyltransferase 2 (CDS2, O95674); CDP-diacylglycerol--glycerol-3-phosphate 3-phosphatidyltransferase, mitochondrial (PGS1, Q32NB8); Phosphatidylglycerophosphatase and protein-tyrosine phosphatase 1 (PTPMT1, Q8WUK0); Cardiolipin synthase (CRLS1, Q9UJA2)

## Metabolites
CDP-DG(i-24:0/i-24:0); Cytidine monophosphate; Cytidine triphosphate; Decanoyl-CoA; Dihydroxyacetone phosphate; Glycerol 3-phosphate; Isotetracosanoyl-CoA; LysoPA(10:0/0:0); NAD; NADH; PA(10:0/i-24:0); PG(16:0/16:0)

## Reactions among these elements
1. Dihydroxyacetone phosphate + NADH => Glycerol 3-phosphate + NAD; catalysed by Glycerol-3-phosphate dehydrogenase [NAD(+)], cytoplasmic (GPD1)
2. Decanoyl-CoA + Glycerol 3-phosphate => Coenzyme A + LysoPA(10:0/0:0); catalysed by Glycerol-3-phosphate acyltransferase (GPAM), glycerol-3-phosphate acyltransferase
3. LysoPA(10:0/0:0) + Isotetracosanoyl-CoA => Coenzyme A + PA(10:0/i-24:0); catalysed by 1-Acyl-sn-glycerol-3-phosphate acyltransferase epsilon

## References
PMID 16678169, PMID 21173190, PMID 22409430, PMID 18238778, PMID 16460752, PMID 24549054, PMID 7772607, PMID 14702039, PMID 17974005